Toluene degradation in Prochlorococcus marinus (strain MIT 9303)
Subsystem of Path2Models BMID000000140761, a genome-scale metabolic model of Prochlorococcus marinus (strain MIT 9303). It holds 2 reactions and 1 gene.
The model assigns no subsystems; reactions are grouped by the KEGG pathway of their KEGG reaction, so a group may be only a fragment of its pathway. Arrows are two-way because the pipeline did not curate directions.

reaction | equation | compartment | EC | gene rule | PMID
MNXR58015_i: dienelactone hydrolase | H2O + 3-Chloro-2-methyldienelactone ⇌ H(+) + 3-chloro-2-methyl-maleylacetate | intracellular | 3.1.1.45 | P9303_10371 | -
MNXR10797_i: dienelactone hydrolase | H2O + 2-chloro-5-methyl-dienelactone ⇌ H(+) + 2-chloro-5-methyl-maleylacetate | intracellular | 3.1.1.-, 3.1.1.45 | P9303_10371 | -